Pathway: Mycolic acid biosynthesis - Halomonas sp. A3H3
KEGG pathway haah00074
Organism: Halomonas sp. A3H3 (Prokaryotes > Bacteria > other Gammaproteobacteria > Halomonas)
The steps and any description are KEGG's general ones. This genome's genes are matched to them by orthology.
Only part of this genome's gene assignments is listed here.
Class: Metabolism > Lipid metabolism

Mycolic acids are alpha-alkyl, beta-hydroxy long-chain fatty acids, which are essential components of the cell walls of mycobacteria and related bacteria such as Nocardia and Rhodococcus. The structures of mycolic acids are composed of a meromycolic chain and an alpha-branch. Functional groups and carbon chain lengths vary depending on the genus, species and strain levels of bacteria. Corynebacteria also synthesize mycolic acids, called corynomycolic acids, which are shorter and less modified than mycobacterial mycolic acids. In mycobacteria, the biosynthetic pathway starts with de novo synthesis and elongation of fatty acids by FAS I and FAS II, respectively. FAS II products undergo further elongation, desaturation and modification to produce meromycolic acids, while carboxylation of very-long-chain acyl-CoA further elongated by FAS I yields carboxyacyl-CoA (alpha-branch). Mycolic beta-ketoester formed by condensation of the activated meromycolic chain and the carboxylated acyl chain, upon reduction, leads to the mature mycolate, TMM (trehalose monomycolate). Mycolyltransferase (Ag85) then catalyzes the transfer of a mycolate from TMM to the cell wall arabinogalactan and to other TMMs to form mAGP and TDM (trehalose dimycolate), respectively.

## Reactions
  Malonyl-CoA + Acyl-carrier protein => Malonyl-[acyl-carrier protein]. Malonyl-CoA + Acyl-carrier protein <=> CoA + Malonyl-[acyl-carrier protein] (R01626, EC 2.3.1.39). Catalysed by [acyl-carrier-protein] S-malonyltransferase: fabD (HALA3H3_950019).
  Apo-[acyl-carrier protein] => Acyl-carrier protein. CoA + Apo-[acyl-carrier protein] <=> Adenosine 3',5'-bisphosphate + Acyl-carrier protein (R01625, EC 2.7.8.7). Catalysed by holo-[acyl-carrier protein] synthase: acpS (HALA3H3_940007).
